A KEGG organism pathway
Organism: Aeromonas hydrophila subsp. hydrophila ATCC 7966 (Prokaryotes > Bacteria > other Gammaproteobacteria > Aeromonas)
Projected from a reference pathway through KEGG orthologs, so not all of it need apply to this organism.

## Reactions
D-Glucose 1-phosphate => dTDP-glucose. dTTP + D-Glucose 1-phosphate <=> Diphosphate + dTDP-glucose (R02328, EC 2.7.7.24). Catalysed by glucose-1-phosphate thymidylyltransferase: rfbA (AHA_2906).
dTDP-glucose => dTDP-4-oxo-6-deoxy-D-glucose. dTDP-glucose <=> dTDP-4-oxo-6-deoxy-D-glucose + H2O (R06513, EC 4.2.1.46). Catalysed by dTDP-glucose 4,6-dehydratase: rfbB (AHA_2908).

The pathway described above: Acarbose and validamycin biosynthesis - Aeromonas hydrophila subsp. hydrophila ATCC 7966
KEGG pathway aha00525
Class: Metabolism > Biosynthesis of other secondary metabolites
